sf301 (PaulineGHG/aucomana): lipid IVA biosynthesis (2,3-diamino-2,3-dideoxy-D-glucopyranose-containing)
Organism: an organism or community that the file does not name
5 reactions and 5 genes.

1. UDP-3-O-acyl N-acetylglucosamine deacetylase
   UDP-2-acetamido-2,3-dideoxy-3-{[(3R)-3-hydroxyhexadecanoyl]amino}-α-D-glucopyranose + H2O → UDP-3-N-[(3R)-3-hydroxyhexanoyl]-α-3-amino-3-deoxy-D-glucosamine + acetate  (cytosol)
   Genes: SF0093

2. UDP-3-O-(3-hydroxymyristoyl)-glucosamine N-acyltransferase
   a (3R)-3-hydroxydodecanoyl-[acp] + UDP-3-N-[(3R)-3-hydroxyhexanoyl]-α-3-amino-3-deoxy-D-glucosamine → UDP-2-N-[(3R)-3-hydroxydodecanoyl]-3-N-[(3R)-3-hydroxyhexanoyl]-α-3-amino-3-deoxy-D-glucosamine + a soluble [acyl-carrier protein] + H+  (cytosol)
   Genes: SF0169

3. RXN2B4Q-51
   UDP-2-N-[(3R)-3-hydroxydodecanoyl]-3-N-[(3R)-3-hydroxyhexanoyl]-α-3-amino-3-deoxy-D-glucosamine + H2O → lipid X (Brucella) + UMP + 2 H+  (cytosol)
   Genes: SF0455

4. RXN2B4Q-52
   UDP-2-N-[(3R)-3-hydroxydodecanoyl]-3-N-[(3R)-3-hydroxyhexanoyl]-α-3-amino-3-deoxy-D-glucosamine + lipid X (Brucella) → dephospho-lipid IVA (Brucella) + UDP + H+  (cytosol)
   Genes: SF0172

5. RXN2B4Q-53
   dephospho-lipid IVA (Brucella) + ATP → lipid IVA (Brucella) + ADP + H+  (cytosol)
   Genes: SF0911